# Phospholipid Biosynthesis CL(16:1(9Z)/16:0/18:1(9Z)/16:0) (SMP0121826, PW123134)

Organism: Pseudomonas aeruginosa
Category: Metabolite Pathway / Metabolic
Propagated by homology from SMP0001516

## Summary
Phospholipids are membrane components in P. aeruginosa. All phospholipids contain sn-glycerol-3-phosphate esterified with fatty acids at the sn-1 and sn-2 positions. The reaction starts from a glycerone phosphate (dihydroxyacetone phosphate) produced in glycolysis. The glycerone phosphate is transformed into an sn-glycerol 3-phosphate (glycerol 3 phosphate) by NADPH-driven glycerol-3-phosphate dehydrogenase. sn-Glycerol 3-phosphate is transformed to a 1-acyl-sn-glycerol 3-phosphate (lysophosphatidic acid). This can be achieved by an sn-glycerol-3-phosphate acyltransferase that interacts either with a long-chain acyl-CoA or with an acyl-[acp]. The 1-acyl-sn-glycerol 3-phosphate is transformed into a 1,2-diacyl-sn-glycerol 3-phosphate (phosphatidic acid) through a 1-acylglycerol-3-phosphate O-acyltransferase. This compound is then converted into a CPD-diacylglycerol through a CTP phosphatidate cytididyltransferase. CPD-diacylglycerol can be transformed either into an L-1-phosphatidylserine or an L-1-phosphatidylglycerol-phosphate through a phosphatidylserine synthase or a phosphatidylglycerophosphate synthase, respectively. The L-1-phosphatidylserine transforms into L-1-phosphatidylethanolamine through a phosphatidylserine decarboxylase. On the other hand, L-1-phosphatidylglycerol-phosphate gets transformed into an L-1-phosphatidyl-glycerol through a phosphatidylglycerophosphatase. These 2 products combine to produce a cardiolipin and an ethanolamine. The L-1 phosphatidyl-glycerol can also interact with cardiolipin synthase resulting in a glycerol and a cardiolipin.

## Steps
1. Dihydroxyacetone phosphate + Hydrogen Ion + NADPH => NADP + Glycerol 3-phosphate; catalyst: glycerol-3-phosphate dehydrogenase (aerobic); EC 1.1.1.94
2. CDP-DG(18:1(9Z)/16:0) + Glycerol 3-phosphate => Cytidine monophosphate + PGP(18:1(9Z)/16:0) + Hydrogen Ion; EC 2.7.8.5
3. PGP(18:1(9Z)/16:0) + Water => PG(18:1(9Z)/16:0) + Phosphate; catalyst: phosphatidylglycerophosphatase; EC 3.1.3.27
4. PG(16:1(9Z)/16:0) + PG(18:1(9Z)/16:0) => Glycerol + CL(16:1(9Z)/16:0/18:1(9Z)/16:0); catalyst: cardiolipin synthase (clsA); EC 2.7.8.-
5. Palmitoleyl-CoA + Glycerol 3-phosphate => Coenzyme A + LPA(16:1(9Z)/0:0); catalyst: Glycerol-3-phosphate acyltransferase (plsB)
6. LPA(16:1(9Z)/0:0) + Palmityl-CoA => Coenzyme A + PA(16:1(9Z)/16:0)
7. Cytidine triphosphate + Hydrogen Ion + PA(16:1(9Z)/16:0) => CDP-DG(16:1(9Z)/16:0) + Pyrophosphate
8. L-Serine + CDP-DG(16:1(9Z)/16:0) => Cytidine monophosphate + Hydrogen Ion + PS(16:1(9Z)/16:0)
9. Hydrogen Ion + PS(16:1(9Z)/16:0) => PE(16:1(9Z)/16:0) + Carbon dioxide; catalyst: Phosphatidylserine decarboxylase proenzyme (psd)
10. PE(16:1(9Z)/16:0) + PG(18:1(9Z)/16:0) => Ethanolamine + CL(16:1(9Z)/16:0/18:1(9Z)/16:0)
11. LPA(16:1(9Z)/0:0) + acyl-[acp] => a holo-[acyl-carrier protein] + PA(16:1(9Z)/16:0); EC 2.3.1.51
12. acyl-[acp] + Glycerol 3-phosphate => a holo-[acyl-carrier protein] + LPA(16:1(9Z)/0:0); catalyst: Glycerol-3-phosphate acyltransferase (plsB); EC 2.3.1.15

## Linked pathways
Glycolysis and Pyruvate Dehydrogenase (SMP0000807) via Dihydroxyacetone phosphate

## Proteins
Cardiolipin synthase A (clsA, B7V5T6); acyl-[acp]; Phosphatidylserine decarboxylase proenzyme (psd, A6VD70); Glycerol-3-phosphate acyltransferase (plsB, B7V2U0)

## Metabolites
CDP-DG(16:1(9Z)/16:0); CDP-DG(18:1(9Z)/16:0); CL(16:1(9Z)/16:0/18:1(9Z)/16:0); Carbon dioxide; Coenzyme A; Cytidine monophosphate; Cytidine triphosphate; Dihydroxyacetone phosphate; Ethanolamine; Glycerol; Glycerol 3-phosphate; Hydrogen Ion; L-Serine; LPA(16:1(9Z)/0:0); NADP; NADPH; PA(16:1(9Z)/16:0); PE(16:1(9Z)/16:0); PG(16:1(9Z)/16:0); PG(18:1(9Z)/16:0); PGP(18:1(9Z)/16:0); PS(16:1(9Z)/16:0); Palmitoleyl-CoA; Palmityl-CoA; Phosphate; Pyrophosphate; Water; a holo-[acyl-carrier protein]

## References
PMID 17038190, PMID 28767643, PMID 8654980, PMID 10984043, PMID 19047519